One subsystem of universe_gramneg (cdanielmachado/carveme), a genome-scale metabolic model of an organism or community that the file does not name: 8 reactions.
The model file names no subsystems; reactions are grouped by the subsystem or pathway that their identifiers have in BiGG, VMH, KEGG or MetaCyc, so a group may be only a fragment of its pathway.

1. Fatty acid  CoA ligase  hexadecanoate, EC 6.2.1.3
   ATP + CoA + Hexadecanoate (n-C16:0) -> AMP + Palmitoyl-CoA (n-C16:0CoA) + Diphosphate  (cytosol)

2. Fatty acid  CoA ligase  hexadecenoate
   ATP + CoA + Hexadecenoate (n-C16:1) -> AMP + Hexadecenoyl-CoA (n-C16:1CoA) + Diphosphate  (cytosol)

3. Fatty acid  CoA ligase  octadecanoate, EC 6.2.1.3
   ATP + CoA + Octadecanoate (n-C18:0) -> AMP + Diphosphate + Stearoyl-CoA (n-C18:0CoA)  (cytosol)

4. Fatty acid  CoA ligase  octadecenoate
   ATP + CoA + Octadecenoate (n-C18:1) -> AMP + Octadecenoyl-CoA (n-C18:1CoA) + Diphosphate  (cytosol)

5. Fatty-acid--CoA ligase
   ATP + CoA + Vaccenic acid -> AMP + Diphosphate + Vaccenyl coenzyme A  (cytosol)

6. Linoleic acid:CoA ligase (AMP-forming), EC 6.2.1.3
   ATP + CoA + Linoleic acid (all cis C18:2) n-6 -> AMP + Linoleic coenzyme A + Diphosphate  (cytosol)

7. Fatty-acid--CoA ligase
   Arachidic acid + ATP + CoA <-> AMP + Arachidyl coenzyme A + Diphosphate  (cytosol)

8. Fatty-acid--CoA ligase (octanoate), EC 6.2.1.3
   ATP + CoA + Octanoate (n-C8:0) -> AMP + Octanoyl-CoA (n-C8:0CoA) + Diphosphate  (cytosol)

Subsystem: Fatty acid activation